Fatty acid biosynthesis in an organism or community that the file does not name
Subsystem of 1496.2542.PATRIC.KEGGprot.bhi (csbl/cdifficile_diet_interactions), a genome-scale metabolic model of an organism or community that the file does not name. It holds 22 reactions and 14 genes.
The model file names no subsystems; reactions are grouped by the subsystem or pathway that their identifiers have in BiGG, VMH, KEGG or MetaCyc, so a group may be only a fragment of its pathway.
Identifiers like cdf:CD630_11840 are KEGG genes, often of other species, which seem to stand in for this genome's matching genes.

1. 3-oxo-hexanoyl-[acyl-carrier protein] synthase (rxn38482_c), EC 2.3.1.179, 2.3.1.180, 2.3.1.41
   Butyryl-ACP + Malonyl-acyl-carrierprotein- ⇌ 3-Oxohexanoyl-[acp] + ACP + CO2  (cytosol)
   Genes: cdf:CD630_11840

2. 3-Hydroxyhexanoyl-[Acyl-Carrier Protein] Reductase (rxn38484_c), EC 1.1.1.100, 2.3.1.85, 2.3.1.86
   D-3-Hydroxyhexanoyl-[acp] + NADP ⇌ NADPH + 3-Oxohexanoyl-[acp]  (cytosol)
   Genes: cdc:CD196_1042 or bhy:BHWA1_00910 or dwd:DSCW_59070 or cdc:CD196_2416

3. 3-oxo-decanoyl-[acyl-carrier protein] synthase (rxn38486_c), EC 2.3.1.179, 2.3.1.180, 2.3.1.41
   Octanoyl-ACP + Malonyl-acyl-carrierprotein- ⇌ 3-oxodecanoyl-acp + CO2 + ACP  (cytosol)
   Genes: cdf:CD630_11840

4. Beta-Ketoacyl-Acp Synthetase (rxn38490_c), EC 2.3.1.179, 2.3.1.180, 2.3.1.41
   Dodecanoyl-ACP + Malonyl-acyl-carrierprotein- ⇌ 3-oxotetradecanoyl-acp + CO2 + ACP  (cytosol)
   Genes: cdf:CD630_11840

5. 3-Oxo-Meristoyl-[Acyl-Carrier Protein] Reductase (rxn38492_c), EC 1.1.1.100, 2.3.1.85, 2.3.1.86
   HMA + NADP ⇌ NADPH + 3-oxotetradecanoyl-acp  (cytosol)
   Genes: cdc:CD196_1042 or bhy:BHWA1_00910 or dwd:DSCW_59070 or cdc:CD196_2416

6. 3-oxo-octanoyl-[acyl-carrier protein] synthase (rxn38485_c), EC 2.3.1.179, 2.3.1.180, 2.3.1.41
   Hexanoyl-ACP + H+ + Malonyl-acyl-carrierprotein- ⇌ 3-oxooctanoyl-acp + CO2 + ACP  (cytosol)
   Genes: cdf:CD630_11840

7. Acetoacetyl-[Acyl-Carrier Protein] Synthase (rxn37965_c), EC 2.3.1.179, 2.3.1.180, 2.3.1.41
   Acetyl-ACP + Malonyl-acyl-carrierprotein- ⇌ Acetoacetyl-ACP + CO2 + ACP  (cytosol)
   Genes: cdf:CD630_11840

8. 3-oxo-dodecanoyl-[acyl-carrier protein] synthase (rxn38487_c), EC 2.3.1.179, 2.3.1.180, 2.3.1.41
   Decanoyl-ACP + Malonyl-acyl-carrierprotein- ⇌ 3-oxododecanoyl-acp + CO2 + ACP  (cytosol)
   Genes: cdf:CD630_11840

9. 3-Oxo-Dodecanoyl-[Acyl-Carrier Protein] Reductase (rxn38489_c), EC 1.1.1.100, 2.3.1.85, 2.3.1.86
   D-3-Hydroxydodecanoyl-[acp] + NADP ⇌ NADPH + 3-oxododecanoyl-acp  (cytosol)
   Genes: cdc:CD196_1042 or bhy:BHWA1_00910 or dwd:DSCW_59070 or cdc:CD196_2416

10. 3-Oxoacyl-[Acyl-Carrier-Protein] Synthase Homolog (rxn30096_c), EC 2.3.1.-, 2.3.1.179, 2.3.1.41
   hexadecanoyl-acp + H+ + Malonyl-acyl-carrierprotein- ⇌ 3-Oxostearoyl-[acp] + CO2 + ACP  (cytosol)
   Genes: cdf:CD630_11840

11. ACCOACr (rxn38011_c), EC 6.4.1.2
   ATP + Acetyl-CoA + H2CO3 → Malonyl-CoA + ADP + Phosphate + H+  (cytosol)
   Genes: cdf:CD630_19360 or cdc:CD196_1817 or cdf:CD630_19380 or cdf:CD630_19390

12. Acyl-Coenzyme A Ligase (rxn37337_c), EC 6.2.1.3
   ATP + CoA + Palmitate → PPi + AMP + H+ + Palmitoyl-CoA  (cytosol)
   Genes: csr:Cspa_c50310 or bgm:CAL15_20670 or ipo:Ilyop_2170

13. Trans Dodec-2-Enoyl-[Acp] Reductase (rxn25749_c), EC 1.3.1.9, 2.3.1.86
   NAD + Dodecanoyl-ACP ⇌ (2E)-Dodecenoyl-[acp] + NADH + 2 H+  (cytosol)
   Genes: cdf:CD630_11800

14. Fatty-Acid Synthase (rxn31325_c), EC 2.3.1.85, 2.3.1.86, 4.2.1.58
   D-3-Hydroxydodecanoyl-[acp] ⇌ H2O + (2E)-Dodecenoyl-[acp]  (cytosol)
   Genes: cdc:CD196_0140

15. Trans Oct-2-Enoyl-[Acp] Reductase (rxn25746_c), EC 1.3.1.9, 2.3.1.86
   NAD + Octanoyl-ACP ⇌ (2E)-Octenoyl-[acp] + NADH + H+  (cytosol)
   Genes: cdf:CD630_11800

16. Fatty-Acid Synthase (rxn31323_c), EC 2.3.1.85, 2.3.1.86, 4.2.1.58
   (R)-3-Hydroxyoctanoyl-[acyl-carrier protein] ⇌ H2O + (2E)-Octenoyl-[acp]  (cytosol)
   Genes: cdc:CD196_0140

17. Trans Hex-2-Enoyl-[Acp]-Reductase (rxn25745_c), EC 1.3.1.9, 2.3.1.86
   NAD + Hexanoyl-ACP ⇌ (2E)-Hexenoyl-[acp] + NADH + H+  (cytosol)
   Genes: cdf:CD630_11800

18. Fatty-Acid Synthase (rxn31322_c), EC 2.3.1.85, 2.3.1.86, 4.2.1.58
   D-3-Hydroxyhexanoyl-[acp] ⇌ H2O + (2E)-Hexenoyl-[acp]  (cytosol)
   Genes: cdc:CD196_0140

19. Fatty-Acid Synthase (rxn31324_c), EC 2.3.1.85, 2.3.1.86, 4.2.1.58
   (R)-3-Hydroxydecanoyl-[acyl-carrier protein] ⇌ (2E)-Decenoyl-[acp] + H2O + H+  (cytosol)
   Genes: cdc:CD196_0140

20. Crotonoyl-[Acyl-Carrier-Protein] Hydratase (rxn31321_c), EC 4.2.1.58
   (R)-3-Hydroxybutanoyl-[acyl-carrier protein] ⇌ But-2-enoyl-[acyl-carrier protein] + H2O  (cytosol)
   Genes: cdc:CD196_0140

21. Fatty-Acid Synthase (rxn31326_c), EC 2.3.1.85, 2.3.1.86, 4.2.1.59
   HMA ⇌ (2E)-Tetradecenoyl-[acp] + H2O  (cytosol)
   Genes: cdc:CD196_0140

22. Fatty-Acid Synthase (rxn31327_c), EC 2.3.1.85, 2.3.1.86, 4.2.1.61
   R-3-hydroxypalmitoyl-acyl-carrierprotein- + 2 H+ ⇌ (2E)-Hexadecenoyl-[acp] + H2O  (cytosol)
   Genes: cdc:CD196_0140